A KEGG organism pathway
Organism: Chryseobacterium sp. JV274 (Prokaryotes > Bacteria > Bacteroidota > Chryseobacterium)
Derived from the reference map by orthology, which does not show that the pathway is active here.

## Reaction sequence 1
Step 1: 5-Phospho-alpha-D-ribose 1-diphosphate <=> 1-(5-Phospho-D-ribosyl)-ATP. 1-(5-Phospho-D-ribosyl)-ATP + Diphosphate <=> ATP + 5-Phospho-alpha-D-ribose 1-diphosphate (R01071, EC 2.4.2.17). Catalysed by ATP phosphoribosyltransferase: hisG (CHRYMOREF3P_0347).
Step 2: 1-(5-Phospho-D-ribosyl)-ATP => Phosphoribosyl-AMP. 1-(5-Phospho-D-ribosyl)-ATP + H2O <=> Phosphoribosyl-AMP + Diphosphate (R04035, EC 3.6.1.31). Catalysed by phosphoribosyl-AMP cyclohydrolase / phosphoribosyl-ATP pyrophosphohydrolase: hisI (CHRYMOREF3P_0354).
Step 3: Phosphoribosyl-AMP => 5-(5-Phospho-D-ribosylaminoformimino)-1-(5-phosphoribosyl)-imidazole-4-carboxamide. Phosphoribosyl-AMP + H2O <=> 5-(5-Phospho-D-ribosylaminoformimino)-1-(5-phosphoribosyl)-imidazole-4-carboxamide (R04037, EC 3.5.4.19). Catalysed by phosphoribosyl-AMP cyclohydrolase / phosphoribosyl-ATP pyrophosphohydrolase: hisI.
Step 4: 5-(5-Phospho-D-ribosylaminoformimino)-1-(5-phosphoribosyl)-imidazole-4-carboxamide <=> N-(5'-Phospho-D-1'-ribulosylformimino)-5-amino-1-(5''-phospho-D-ribosyl)-4-imidazolecarboxamide (R04640, EC 5.3.1.16). Catalysed by phosphoribosylformimino-5-aminoimidazole carboxamide ribotide isomerase: hisA (CHRYMOREF3P_0352).
Step 5: N-(5'-Phospho-D-1'-ribulosylformimino)-5-amino-1-(5''-phospho-D-ribosyl)-4-imidazolecarboxamide => D-erythro-1-(Imidazol-4-yl)glycerol 3-phosphate. N-(5'-Phospho-D-1'-ribulosylformimino)-5-amino-1-(5''-phospho-D-ribosyl)-4-imidazolecarboxamide + L-Glutamine <=> D-erythro-1-(Imidazol-4-yl)glycerol 3-phosphate + 1-(5'-Phosphoribosyl)-5-amino-4-imidazolecarboxamide + L-Glutamate (R04558, EC 4.3.2.10). Catalysed by imidazole glycerol-phosphate synthase subunit HisF: hisF (CHRYMOREF3P_0353); imidazole glycerol-phosphate synthase subunit HisH: hisH (CHRYMOREF3P_0351).
Step 6: D-erythro-1-(Imidazol-4-yl)glycerol 3-phosphate => 3-(Imidazol-4-yl)-2-oxopropyl phosphate. D-erythro-1-(Imidazol-4-yl)glycerol 3-phosphate <=> 3-(Imidazol-4-yl)-2-oxopropyl phosphate + H2O (R03457, EC 4.2.1.19). Catalysed by imidazoleglycerol-phosphate dehydratase / histidinol-phosphatase: hisB (CHRYMOREF3P_0350).
Step 7: 3-(Imidazol-4-yl)-2-oxopropyl phosphate <=> L-Histidinol phosphate. L-Histidinol phosphate + 2-Oxoglutarate <=> 3-(Imidazol-4-yl)-2-oxopropyl phosphate + L-Glutamate (R03243, EC 2.6.1.9). Catalysed by histidinol-phosphate aminotransferase: hisC (CHRYMOREF3P_0349).
Step 8: L-Histidinol phosphate => L-Histidinol. L-Histidinol phosphate + H2O <=> L-Histidinol + Orthophosphate (R03013, EC 3.1.3.15). Catalysed by imidazoleglycerol-phosphate dehydratase / histidinol-phosphatase: hisB.
Step 9: L-Histidinol => L-Histidinal. L-Histidinol + NAD+ <=> L-Histidinal + NADH + H+ (R03012, EC 1.1.1.23). Catalysed by histidinol dehydrogenase: hisD (CHRYMOREF3P_0348).
Step 10: L-Histidinal => L-Histidine. L-Histidinal + H2O + NAD+ <=> L-Histidine + NADH + H+ (R01163, EC 1.1.1.23). Catalysed by histidinol dehydrogenase: hisD.

## Reaction sequence 2 (genes listed for only part of it)
Step 1: L-Histidine => Urocanate. L-Histidine <=> Urocanate + Ammonia (R01168, EC 4.3.1.3). Catalysed by histidine ammonia-lyase: CHRYMOREF3P_2567, hutH (CHRYMOREF3P_3576).
Step 2: Urocanate => 4-Imidazolone-5-propanoate. 4-Imidazolone-5-propanoate <=> Urocanate + H2O (R02914, EC 4.2.1.49). Catalysed by urocanate hydratase: hutU (CHRYMOREF3P_1043).
Step 3: 4-Imidazolone-5-propanoate => N-Formimino-L-glutamate. 4-Imidazolone-5-propanoate + H2O <=> N-Formimino-L-glutamate (R02288, EC 3.5.2.7). Catalysed by imidazolonepropionase: hutI (CHRYMOREF3P_2354).
Step 4: N-Formimino-L-glutamate => N-Formyl-L-glutamate. Reaction R02286. No gene is listed for this step.
Step 5: N-Formyl-L-glutamate => L-Glutamate. Reaction R00525. No gene is listed for this step.
Alternative to steps 4-5: N-Formimino-L-glutamate => L-Glutamate. N-Formimino-L-glutamate + H2O <=> L-Glutamate + Formamide (R02285, EC 3.5.3.8). Catalysed by formiminoglutamase: hutG (CHRYMOREF3P_2353).

## Further reactions
L-Histidine => Hercynine. L-Histidine + 3 S-Adenosyl-L-methionine + H+ <=> Hercynine + 3 S-Adenosyl-L-homocysteine (R01169, EC 2.1.1.44). Catalysed by L-histidine Nalpha-methyltransferase: egtD (CHRYMOREF3P_1264).
Imidazole-4-acetaldehyde => Imidazole-4-acetate. Imidazole-4-acetaldehyde + NAD+ + H2O <=> Imidazole-4-acetate + NADH + H+ (R04065, EC 1.2.1.3). Catalysed by aldehyde dehydrogenase (NAD+): aldH (CHRYMOREF3P_0745), mdlD (CHRYMOREF3P_1489), ald (CHRYMOREF3P_4856).

The pathway described above: Histidine metabolism - Chryseobacterium sp. JV274
KEGG pathway chrj00340
Class: Metabolism > Amino acid metabolism

## Modules complete in this genome
Histidine biosynthesis, PRPP => histidine (M00026)
Histidine degradation, histidine => N-formiminoglutamate => glutamate (M00045)
